Gut microbiome atlas model msp_0066: Pantothenate and CoA biosynthesis
Organism: [Clostridium] sp. AT4 (metagenomic species pangenome msp_0066)
13 reactions.
The model file names no subsystems; reactions are grouped by the subsystem or pathway that their identifiers have in BiGG, VMH, KEGG or MetaCyc, so a group may be only a fragment of its pathway.

1. 2-Acetolactate pyruvate-lyase (carboxylating) (rxn00003), EC 2.2.1.6, 4.1.3.18
   2 Pyruvate + H+ → CO2 + ALCTT  (cytosol)

2. 2,3-Dihydroxy-3-methylbutanoate:NADP+ oxidoreductase (isomerizing) (rxn02186), EC 1.1.1.86
   NADPH + H+ + ALCTT → NADP + 2,3-Dihydroxy-isovalerate  (cytosol)

3. 2,3-Dihydroxy-3-methylbutanoate hydro-lyase (rxn00898), EC 4.2.1.9
   2,3-Dihydroxy-isovalerate → H2O + 3-Methyl-2-oxobutanoate  (cytosol)

4. (R)-Pantoate:NADP+ 2-oxidoreductase (rxn01790), EC 1.1.1.169
   NADPH + H+ + 2-Dehydropantoate → NADP + Pantoate  (cytosol)

5. ATP:pantothenate 4'-phosphotransferase (rxn02128), EC 2.7.1.33, 2.7.1.34
   ATP + Pantetheine → ADP + Phosphopantetheine  (cytosol)

6. ATP:pantetheine-4'-phosphate adenylyltransferase (rxn02175), EC 2.7.7.3
   ATP + Phosphopantetheine ⇌ PPi + Dephospho-CoA  (cytosol)

7. ATP:dephospho-CoA 3'-phosphotransferase (rxn00100), EC 2.7.1.24
   ATP + Dephospho-CoA → ADP + CoA  (cytosol)

8. Dephospho-CoA nucleotidohydrolase (rxn02176), EC 3.6.1.9
   H2O + Dephospho-CoA → AMP + Phosphopantetheine  (cytosol)

9. ATP:pantothenate 4'-phosphotransferase (rxn03047), EC 2.7.1.33
   ATP + N-Pantothenoylcysteine ⇌ ADP + (R)-4'-Phosphopantothenoyl-L-cysteine  (cytosol)

10. N-[(R)-4'-Phosphopantothenoyl]-L-cysteine carboxy-lyase (rxn02341), EC 4.1.1.36
   H+ + (R)-4'-Phosphopantothenoyl-L-cysteine → CO2 + Phosphopantetheine  (cytosol)

11. CoA:apo-[acyl-carrier-protein] pantetheinephosphotransferase (rxn06023), EC 2.7.8.7
   CoA + apo-ACP → Adenosine 3-5-bisphosphate + ACP  (cytosol)

12. ATP:pantothenate 4'-phosphotransferase (rxn12510), EC 2.7.1.33
   ATP + PAN → ADP + 4-phosphopantothenate  (cytosol)

13. phosphopantothenate-cysteine ligase (rxn09177), EC 6.3.2.5
   CTP + L-Cysteine + 4-phosphopantothenate → PPi + CMP + (R)-4'-Phosphopantothenoyl-L-cysteine  (cytosol)